One subsystem of Lactobacillus acetotolerans strain UBA5231 (Tjmoutinho/Lactobacillus), a genome-scale metabolic model of Lactobacillus acetotolerans: 5 reactions and 6 genes.
The model file names no subsystems; reactions are grouped by the subsystem or pathway that their identifiers have in BiGG, VMH, KEGG or MetaCyc, so a group may be only a fragment of its pathway.

- H2O + 5-Methylthioadenosine ⇌ Adenine + 5-Methylthio-D-ribose in the cytosol. Methylthioadenosine methylthioribohydrolase (EC 3.2.2.16, 3.2.2.9), encoded by 1600_._21_._peg_._1297 and 1600_._21_._peg_._1297.
- H2O + S-Adenosyl-homocysteine ⇌ Adenine + S-Ribosylhomocysteine in the cytosol. S-Adenosyl-L-homocysteine homocysteinylribohydrolase (EC 3.2.2.9), encoded by 1600_._21_._peg_._1297 and 1600_._21_._peg_._1297.
- ATP + 5-Methylthio-D-ribose ⇌ ADP + H+ + methylthioribose-1-phosphate in the cytosol. ATP:S5-methyl-5-thio-D-ribose 1-phosphotransferase (EC 2.7.1.100), encoded by 1600_._21_._peg_._873.
- H2O + ATP + L-Methionine → Phosphate + PPi + S-Adenosyl-L-methionine + H+ in the cytosol. ATP:L-methionine S-adenosyltransferase (EC 2.5.1.6), encoded by 1600_._21_._peg_._1038.
- NAD + 3-Mercaptolactate ⇌ NADH + H+ + Mercaptopyruvate in the cytosol. 3-Mercaptolactate:NAD+ oxidoreductase (EC 1.1.1.27), encoded by 1600_._21_._peg_._1254 or 1600_._21_._peg_._327 or 1600_._21_._peg_._912.

Genes: 1600_._21_._peg_._1297, 1600_._21_._peg_._1038, 1600_._21_._peg_._873, 1600_._21_._peg_._1254, 1600_._21_._peg_._327, 1600_._21_._peg_._912

Subsystem: Cysteine and methionine metabolism